Riboflavin metabolism in Sodalis praecaptivus
Subsystem of KBase model GCF_000517425.1, a genome-scale metabolic model of Sodalis praecaptivus. It holds 9 reactions and 6 genes.
The model file names no subsystems; reactions are grouped by the subsystem or pathway that their identifiers have in BiGG, VMH, KEGG or MetaCyc, so a group may be only a fragment of its pathway.

1. D-ribulose 5-phosphate formate-lyase (L-3,4-dihydroxybutan-2-one 4-phosphate-forming), EC 4.1.99.12
   D-Ribulose5-phosphate => Formate + H+ + 3-4-dihydroxy-2-butanone4-phosphate  (cytosol)
   Genes: SANT_RS09465 and SANT_RS18445

2. 5-amino-6-(D-ribitylamino)uracil butanedionetransferase, EC 2.5.1.78
   4--1-D-Ribitylamino-5-aminouracil + 3-4-dihydroxy-2-butanone4-phosphate <=> 2 H2O + Phosphate + H+ + 6-7-Dimethyl-8--1-D-ribityllumazine  (cytosol)
   Genes: SANT_RS15425

3. 6,7-Dimethyl-8-(1-D-ribityl)lumazine:6,7-dimethyl-8-(1-D-ribityl)lumazine 2,3-butanediyltransferase, EC 2.5.1.9
   H+ + 2 6-7-Dimethyl-8--1-D-ribityllumazine => Riboflavin + 4--1-D-Ribitylamino-5-aminouracil  (cytosol)
   Genes: SANT_RS10375

4. ATP:riboflavin 5'-phosphotransferase, EC 2.7.1.26
   ATP + Riboflavin <=> ADP + FMN + H+  (cytosol)
   Genes: SANT_RS17345

5. ATP:FMN adenylyltransferase, EC 2.7.7.2
   ATP + FMN => PPi + FAD  (cytosol)
   Genes: SANT_RS17345

6. GTP 7,8-8,9-dihydrolase (diphosphate-forming), EC 3.5.4.25
   3 H2O + GTP => PPi + Formate + 3 H+ + 2,5-Diamino-6-(5'-phosphoribosylamino)-4-pyrimidineone  (cytosol)
   Genes: SANT_RS09465

7. 2,5-Diamino-6-hydroxy-4-(5-phosphoribosylamino)-pyrimidine 2-aminohydrolase, EC 3.5.4.26
   H2O + H+ + 2,5-Diamino-6-(5'-phosphoribosylamino)-4-pyrimidineone => NH3 + 5-Amino-6--5-phosphoribosylaminouracil  (cytosol)
   Genes: SANT_RS15430

8. 5-amino-6-(5-phosphoribitylamino)uracil:NADP+ 1'-oxidoreductase, EC 1.1.1.193
   NADP + 5-Amino-6--5-phosphoribitylaminouracil <=> NADPH + H+ + 5-Amino-6--5-phosphoribosylaminouracil  (cytosol)
   Genes: SANT_RS15430

9. pyrimidine phosphatase, EC 3.1.3.-, 3.1.3.104
   H2O + 5-Amino-6--5-phosphoribitylaminouracil => Phosphate + 4--1-D-Ribitylamino-5-aminouracil  (cytosol)

Genes: SANT_RS09465, SANT_RS18445, SANT_RS17345, SANT_RS15425, SANT_RS10375, SANT_RS15430